Pathway: Galactose metabolism - Massilia sp. NR 4-1
KEGG pathway mnr00052
Organism: Massilia sp. NR 4-1 (Prokaryotes > Bacteria > Betaproteobacteria > Massilia)
The steps and any description are KEGG's general ones. This genome's genes are matched to them by orthology.
Class: Metabolism > Carbohydrate metabolism

## Reactions
UDP-alpha-D-galactose <=> UDP-glucose. UDP-glucose <=> UDP-alpha-D-galactose (R00291, EC 5.1.3.2). Catalysed by UDP-glucose 4-epimerase: ACZ75_11670.
2-Dehydro-3-deoxy-D-galactonate => 2-Dehydro-3-deoxy-6-phospho-D-galactonate. ATP + 2-Dehydro-3-deoxy-D-galactonate <=> ADP + 2-Dehydro-3-deoxy-6-phospho-D-galactonate (R03387, EC 2.7.1.58). Catalysed by 2-dehydro-3-deoxygalactonokinase: ACZ75_18445.
D-Tagatose 6-phosphate <=> D-Tagatose 1,6-bisphosphate. D-Tagatose 6-phosphate + ATP <=> D-Tagatose 1,6-bisphosphate + ADP (R03236, EC 2.7.1.11). Catalysed by ATP-dependent phosphofructokinase / diphosphate-dependent phosphofructokinase: ACZ75_21945.
alpha-D-Glucose <=> alpha-D-Glucose 6-phosphate. ATP + alpha-D-Glucose <=> ADP + alpha-D-Glucose 6-phosphate (R01786, EC 2.7.1.2). Catalysed by glucokinase: ACZ75_24340, ACZ75_13120.
Sucrose => D-Glucose + D-Fructose. Sucrose + H2O <=> D-Fructose + D-Glucose (R00801, EC 3.2.1.20). Catalysed by alpha-glucosidase: ACZ75_24335, ACZ75_18480.
D-Glucose 1-phosphate <=> UDP-glucose. UTP + D-Glucose 1-phosphate <=> Diphosphate + UDP-glucose (R00289, EC 2.7.7.9). Catalysed by UTP--glucose-1-phosphate uridylyltransferase: ACZ75_03470.
D-Glucose 1-phosphate <=> alpha-D-Glucose 6-phosphate (R00959, EC 5.4.2.2). Catalysed by phosphoglucomutase: ACZ75_24285; phosphomannomutase / phosphoglucomutase: ACZ75_23170.
